One subsystem of EMBL GEMs Sneathia sanguinegens CCUG41628, a genome-scale metabolic model of Sneathia sanguinegens CCUG41628: 3 reactions and 4 genes.
The model file names no subsystems; reactions are grouped by the subsystem or pathway that their identifiers have in BiGG, VMH, KEGG or MetaCyc, so a group may be only a fragment of its pathway.

reaction | equation | compartment | EC | gene rule | PMID
Alanyl aminopeptidase (cys-gly) | Cys-Gly + H2O → L-Cysteine + Glycine | cytosol | 3.4.13.18 | WP_066728036.1 or WP_066729202.1 or ABZU13_RS04525 [WP_066729207_1] | -
Cysteine desulfurase | L-Cysteine → L-Alanine + Sulfur | cytosol | - | ABZU13_RS04525 [WP_066729207_1] | -
Sulfate adenyltransferase | ATP + GTP + H2O + Sulfate → Adenosine 5'-phosphosulfate + GDP + Phosphate + Diphosphate | cytosol | 2.7.7.4 | tuf [WP_066728554_1] | -

Subsystem: Cysteine Metabolism